Alanine and aspartate metabolism in Streptococcus pneumoniae SPN021198
Subsystem of AGORA2 Streptococcus pneumoniae SPN021198, a genome-scale metabolic model of Streptococcus pneumoniae SPN021198, version 2.01. It holds 8 reactions and 9 genes.

1. L-alanine dehydrogenase (ALAD_L), EC 1.4.1.1
   L-alanine + H2O + NAD+ → H+ + NADH + Ammonium + Pyruvate  (cytosol)
   Genes: 869308.3.1071.peg or 869308.3.1072.peg or 869308.3.1073.peg

2. Alanine Racemase (ALAR), EC 5.1.1.1
   L-alanine ⇌ D-alanine  (cytosol)
   Genes: 869308.3.371.peg

3. D-alanine--D-alanine ligase (EC 6.3.2.4) (ALAALA)
   2 D-alanine + ATP → ADP + D-Alanyl-D-alanine + H+ + phosphate  (cytosol)

4. Argininosuccinate Lyase (ARGSL), EC 4.3.2.1
   N(omega)-(L-Arginino)succinate ⇌ L-arginine + Fumarate  (cytosol)
   Genes: 869308.3.1905_25.peg

5. Asparagine Synthase (Glutamine-Hydrolysing) (ASNS1), EC 6.3.5.4
   L-aspartate + ATP + L-glutamine + H2O → AMP + L-asparagine + L-glutamate + H+ + Diphosphate  (cytosol)
   Genes: 869308.3.1822_11.peg

6. L-Asparagine Amidohydrolase / Cyanoamino Acid Metabolism / Nitrogen Metabolism Ec:3.5.1.1 Ec:3.5.1.38 (r0127)
   L-asparagine + H2O → L-aspartate + Ammonium  (cytosol)
   Genes: 869308.3.80_15.peg

7. asparagine synthetase (ASNS2), EC 6.3.1.1
   L-aspartate + ATP + Ammonium → AMP + L-asparagine + H+ + Diphosphate  (cytosol)
   Genes: 869308.3.110.peg

8. Aspartate Transaminase (ASPTA), EC 2.6.1.1
   2-Oxoglutarate + L-aspartate ⇌ L-glutamate + Oxaloacetate  (cytosol)
   Genes: 869308.3.523.peg